Nicotinate and nicotinamide metabolism in Lactobacillus taiwanensis
Subsystem of Lactobacillus taiwanensis strain 107q (Tjmoutinho/Lactobacillus), a genome-scale metabolic model of Lactobacillus taiwanensis. It holds 8 reactions and 7 genes.
The model file names no subsystems; reactions are grouped by the subsystem or pathway that their identifiers have in BiGG, VMH, KEGG or MetaCyc, so a group may be only a fragment of its pathway.

- H2O + Nicotinamide → NH3 + Niacin in the cytosol. Nicotinamide amidohydrolase (EC 3.5.1.19, 3.5.1.4), encoded by 508451_._22_._peg_._2197.
- PPi + Nicotinate ribonucleotide ⇌ PRPP + Niacin in the cytosol. Nicotinate D-ribonucleotide:diphosphate phosphoribosyltransferase (EC 2.4.2.11), encoded by 508451_._22_._peg_._39.
- H+ + PRPP + Quinolinate → CO2 + PPi + Nicotinate ribonucleotide in the cytosol. Nicotinate-nucleotide:pyrophosphate phosphoribosyltransferase (carboxylating) (EC 2.4.2.19), encoded by 508451_._22_._peg_._1318.
- ATP + Nicotinate ribonucleotide ⇌ PPi + Deamido-NAD in the cytosol. ATP:nicotinamide-nucleotide adenylyltransferase (EC 2.7.7.1, 2.7.7.18), encoded by 508451_._22_._peg_._1168 or 508451_._22_._peg_._1168.
- ATP + NH3 + Deamido-NAD → NAD + PPi + AMP + 2 H+ in the cytosol. deamido-NAD+:ammonia ligase (AMP-forming) (EC 6.3.1.5, 6.3.5.1), encoded by 508451_._22_._peg_._38.
- ATP + N-Ribosylnicotinamide ⇌ ADP + H+ + Nicotinamide ribonucleotide in the cytosol. ATP:N-ribosylnicotinamide 5'-phosphotransferase (EC 2.7.1.22), encoded by 508451_._22_._peg_._1465.
- ATP + Nicotinamide ribonucleotide ⇌ NAD + PPi in the cytosol. ATP:nicotinamide-nucleotide adenylyltransferase (EC 2.7.7.1, 2.7.7.18), encoded by 508451_._22_._peg_._1168.
- ATP + NAD ⇌ NADP + ADP + H+ in the cytosol. ATP:NAD+ 2'-phosphotransferase (EC 2.7.1.23), encoded by 508451_._22_._peg_._1437.